Pathway: beta-Alanine metabolism - Yersinia pseudotuberculosis 1
KEGG pathway ypc00410
Organism: Yersinia pseudotuberculosis 1 (Prokaryotes > Bacteria > Enterobacteria > Yersinia)
The steps and any description are KEGG's general ones. This genome's genes are matched to them by orthology.
Class: Metabolism > Metabolism of other amino acids

[Reactions]
  Propenoyl-CoA <=> 3-Hydroxypropionyl-CoA. 3-Hydroxypropionyl-CoA <=> Propenoyl-CoA + H2O (R03045, EC 4.2.1.17). Catalysed by 3-hydroxyacyl-CoA dehydrogenase / enoyl-CoA hydratase / 3-hydroxybutyryl-CoA epimerase: fadJ (BZ23_2216); 3-hydroxyacyl-CoA dehydrogenase / enoyl-CoA hydratase / 3-hydroxybutyryl-CoA epimerase / enoyl-CoA isomerase: fadB (BZ23_3896).
  3-Oxopropanoate => Acetyl-CoA. 3-Oxopropanoate + CoA + NAD+ <=> Acetyl-CoA + CO2 + NADH + H+ (R00705, EC 1.2.1.18, 1.2.1.27). Catalysed by malonate-semialdehyde dehydrogenase (acetylating) / methylmalonate-semialdehyde dehydrogenase: mmsA (BZ23_599).
  3-Oxopropanoate => Acetyl-CoA. 3-Oxopropanoate + CoA + NADP+ <=> Acetyl-CoA + CO2 + NADPH + H+ (R00706, EC 1.2.1.18). Catalysed by malonate-semialdehyde dehydrogenase (acetylating) / methylmalonate-semialdehyde dehydrogenase: mmsA.
  beta-Alanine <=> 3-Oxopropanoate. beta-Alanine + 2-Oxoglutarate <=> 3-Oxopropanoate + L-Glutamate (R00908, EC 2.6.1.19). Catalysed by 4-aminobutyrate aminotransferase: gabT (BZ23_2397).
  beta-Alanine => Pantothenate. ATP + (R)-Pantoate + beta-Alanine <=> AMP + Diphosphate + Pantothenate (R02473, EC 6.3.2.1). Catalysed by pantoate--beta-alanine ligase: panC (BZ23_206).
  L-Aspartate => beta-Alanine. L-Aspartate <=> beta-Alanine + CO2 (R00489, EC 4.1.1.11). Catalysed by aspartate 1-decarboxylase: panD (BZ23_205).
